Valine, leucine and isoleucine biosynthesis in Gardnerella pickettii JCP7659
Subsystem of 1261059.4 (emmamglass/bacterialvaginosis_interactions), a genome-scale metabolic model of Gardnerella pickettii JCP7659. It holds 3 reactions and 3 genes.
The model file names no subsystems; reactions are grouped by the subsystem or pathway that their identifiers have in BiGG, VMH, KEGG or MetaCyc, so a group may be only a fragment of its pathway.
The model names genes by KEGG entries, such as gvg:HMPREF0421_20896. These are probably homologs, not this organism's own genes.

1. Acetolactate Synthase (rxn27667_c), EC 2.2.1.6
   Pyruvate + H+ + 2-Oxobutyrate ⇌ CO2 + 2-Aceto-2-hydroxybutanoate  (cytosol)
   Genes: gvg:HMPREF0421_20896

2. (S)-2-acetolactate pyruvate-lyase (carboxylating) (rxn30334_c), EC 2.2.1.6, 4.1.3.18
   2 Pyruvate + H+ → CO2 + (2S)-2-hydroxy-2-methyl-3-oxobutanoate  (cytosol)
   Genes: gvg:HMPREF0421_20896

3. Valine--Pyruvate Aminotransferase (rxn29946_c), EC 2.6.1.66
   L-Valine + Pyruvate ⇌ 3-Methyl-2-oxobutanoate + L-Alanine  (cytosol)
   Genes: gvg:HMPREF0421_20798 or gva:HMPREF0424_1311